tetrapyrrole biosynthesis II (from glycine) in Turicimonas muris
Subsystem of YL45 (AGStecher/OMM12-Resource), a genome-scale metabolic model of Turicimonas muris. It holds 3 reactions and 2 genes.

reaction | equation | compartment | EC | gene rule | PMID
5-aminolevulinate hydro-lyase (adding 5-aminolevulinate and cyclizing; porphobilinogen-forming) | 2 5-Aminolevulinate => 2 H2O + H+ + Porphobilinogen | cytosol | 4.2.1.24 | QQQ95833_1 | -
porphobilinogen:(4-[2-carboxyethyl]-3-[carboxymethyl]pyrrol-2-yl)methyltransferase (hydrolysing) | H2O + 4 Porphobilinogen => 4 NH3 + Hydroxymethylbilane | cytosol | 2.5.1.61, 4.3.1.8 | QQQ96292_1 | -
Hydroxymethylbilane hydro-lyase(cyclizing) | Hydroxymethylbilane <=> H2O + UroporphyrinogenIII | cytosol | 4.2.1.75 | - | -

Genes: QQQ95833_1, QQQ96292_1